A KEGG organism pathway
Organism: Bradyrhizobium vignae (Prokaryotes > Bacteria > Alphaproteobacteria > Bradyrhizobium) (part 1 of 10)
Projected from a reference pathway through KEGG orthologs, so not all of it need apply to this organism.

[Reaction sequence 1]
Step 1: Acetyl-[acyl-carrier protein] + Malonyl-[acyl-carrier protein] <=> Acetoacetyl-[acp]. Acetyl-[acyl-carrier protein] + Malonyl-[acyl-carrier protein] <=> Acetoacetyl-[acp] + CO2 + Acyl-carrier protein (R04355, EC 2.3.1.179, 2.3.1.41). Catalysed by 3-oxoacyl-[acyl-carrier-protein] synthase I: fabB (BRAD3257_0058); 3-oxoacyl-[acyl-carrier-protein] synthase II: fabF (BRAD3257_1819), fabF (BRAD3257_4924), fabF (BRAD3257_5225), BRAD3257_5226, fabF (BRAD3257_6521).
Step 2: Acetoacetyl-[acp] <=> (3R)-3-Hydroxybutanoyl-[acyl-carrier protein]. (3R)-3-Hydroxybutanoyl-[acyl-carrier protein] + NADP+ <=> Acetoacetyl-[acp] + NADPH + H+ (R04533, EC 1.1.1.100). Catalysed by 3-oxoacyl-[acyl-carrier protein] reductase: BRAD3257_0637, BRAD3257_0976, fabG (BRAD3257_4926), fabG (BRAD3257_5947), BRAD3257_7553, BRAD3257_8139, BRAD3257_8140, BRAD3257_8299, fabG (BRAD3257_8457).
Step 3: (3R)-3-Hydroxybutanoyl-[acyl-carrier protein] <=> But-2-enoyl-[acyl-carrier protein]. (3R)-3-Hydroxybutanoyl-[acyl-carrier protein] <=> But-2-enoyl-[acyl-carrier protein] + H2O (R04428, EC 4.2.1.59). Catalysed by 3-hydroxyacyl-[acyl-carrier protein] dehydratase / trans-2-decenoyl-[acyl-carrier protein] isomerase: fabA (BRAD3257_0059), fabA (BRAD3257_4700); 3-hydroxyacyl-[acyl-carrier-protein] dehydratase: fabZ (BRAD3257_4195), BRAD3257_5224.
Step 4: But-2-enoyl-[acyl-carrier protein] <=> Butyryl-[acp]. Butyryl-[acp] + NAD+ <=> But-2-enoyl-[acyl-carrier protein] + NADH + H+ (R04429, EC 1.3.1.9). Catalysed by enoyl-[acyl-carrier protein] reductase I: fabI (BRAD3257_0057), fabI (BRAD3257_2347), fabI (BRAD3257_6391). Alternatively: Butyryl-[acp] + NADP+ <=> But-2-enoyl-[acyl-carrier protein] + NADPH + H+ (R04430, EC 1.3.1.10). Catalysed by enoyl-[acyl-carrier protein] reductase I: fabI.
Step 5: Butyryl-[acp] + Malonyl-[acyl-carrier protein] <=> 3-Oxohexanoyl-[acp]. Butyryl-[acp] + Malonyl-[acyl-carrier protein] <=> 3-Oxohexanoyl-[acp] + CO2 + Acyl-carrier protein (R04952, EC 2.3.1.179, 2.3.1.41). Catalysed by 3-oxoacyl-[acyl-carrier-protein] synthase I: fabB; 3-oxoacyl-[acyl-carrier-protein] synthase II: fabF, BRAD3257_5226.
Step 6: 3-Oxohexanoyl-[acp] <=> (3R)-3-Hydroxyhexanoyl-[acyl-carrier protein]. (3R)-3-Hydroxyhexanoyl-[acyl-carrier protein] + NADP+ <=> 3-Oxohexanoyl-[acp] + NADPH + H+ (R04953, EC 1.1.1.100). Catalysed by 3-oxoacyl-[acyl-carrier protein] reductase: BRAD3257_0637, BRAD3257_0976, fabG, BRAD3257_7553, BRAD3257_8139, BRAD3257_8140, BRAD3257_8299.
Step 7: (3R)-3-Hydroxyhexanoyl-[acyl-carrier protein] <=> trans-Hex-2-enoyl-[acp]. (3R)-3-Hydroxyhexanoyl-[acyl-carrier protein] <=> trans-Hex-2-enoyl-[acp] + H2O (R04954, EC 4.2.1.59). Catalysed by 3-hydroxyacyl-[acyl-carrier protein] dehydratase / trans-2-decenoyl-[acyl-carrier protein] isomerase: fabA; 3-hydroxyacyl-[acyl-carrier-protein] dehydratase: fabZ, BRAD3257_5224.
Step 8: trans-Hex-2-enoyl-[acp] <=> Hexanoyl-[acp]. Hexanoyl-[acp] + NAD+ <=> trans-Hex-2-enoyl-[acp] + NADH + H+ (R04955, EC 1.3.1.9). Catalysed by enoyl-[acyl-carrier protein] reductase I: fabI. Alternatively: Hexanoyl-[acp] + NADP+ <=> trans-Hex-2-enoyl-[acp] + NADPH + H+ (R04956, EC 1.3.1.10). Catalysed by enoyl-[acyl-carrier protein] reductase I: fabI.
Step 9: Hexanoyl-[acp] + Malonyl-[acyl-carrier protein] <=> 3-Oxooctanoyl-[acp]. Hexanoyl-[acp] + Malonyl-[acyl-carrier protein] <=> 3-Oxooctanoyl-[acp] + CO2 + Acyl-carrier protein (R04957, EC 2.3.1.179, 2.3.1.41). Catalysed by 3-oxoacyl-[acyl-carrier-protein] synthase I: fabB; 3-oxoacyl-[acyl-carrier-protein] synthase II: fabF, BRAD3257_5226.
Step 10: 3-Oxooctanoyl-[acp] <=> (3R)-3-Hydroxyoctanoyl-[acyl-carrier protein]. (3R)-3-Hydroxyoctanoyl-[acyl-carrier protein] + NADP+ <=> 3-Oxooctanoyl-[acp] + NADPH + H+ (R04536, EC 1.1.1.100). Catalysed by 3-oxoacyl-[acyl-carrier protein] reductase: BRAD3257_0637, BRAD3257_0976, fabG, BRAD3257_7553, BRAD3257_8139, BRAD3257_8140, BRAD3257_8299.
Step 11: (3R)-3-Hydroxyoctanoyl-[acyl-carrier protein] <=> trans-Oct-2-enoyl-[acp]. (3R)-3-Hydroxyoctanoyl-[acyl-carrier protein] <=> trans-Oct-2-enoyl-[acp] + H2O (R04537, EC 4.2.1.59). Catalysed by 3-hydroxyacyl-[acyl-carrier protein] dehydratase / trans-2-decenoyl-[acyl-carrier protein] isomerase: fabA; 3-hydroxyacyl-[acyl-carrier-protein] dehydratase: fabZ, BRAD3257_5224.
Step 12: trans-Oct-2-enoyl-[acp] <=> Octanoyl-[acp]. Octanoyl-[acp] + NAD+ <=> trans-Oct-2-enoyl-[acp] + NADH + H+ (R04958, EC 1.3.1.9). Catalysed by enoyl-[acyl-carrier protein] reductase I: fabI. Alternatively: Octanoyl-[acp] + NADP+ <=> trans-Oct-2-enoyl-[acp] + NADPH + H+ (R04959, EC 1.3.1.10). Catalysed by enoyl-[acyl-carrier protein] reductase I: fabI.
Step 13: Octanoyl-[acp] + Malonyl-[acyl-carrier protein] <=> 3-Oxodecanoyl-[acp]. Octanoyl-[acp] + Malonyl-[acyl-carrier protein] <=> 3-Oxodecanoyl-[acp] + CO2 + Acyl-carrier protein (R04960, EC 2.3.1.179, 2.3.1.41). Catalysed by 3-oxoacyl-[acyl-carrier-protein] synthase I: fabB; 3-oxoacyl-[acyl-carrier-protein] synthase II: fabF, BRAD3257_5226.
Step 14: 3-Oxodecanoyl-[acp] <=> (3R)-3-Hydroxydecanoyl-[acyl-carrier protein]. (3R)-3-Hydroxydecanoyl-[acyl-carrier protein] + NADP+ <=> 3-Oxodecanoyl-[acp] + NADPH (R04534, EC 1.1.1.100). Catalysed by 3-oxoacyl-[acyl-carrier protein] reductase: BRAD3257_0637, BRAD3257_0976, fabG, BRAD3257_7553, BRAD3257_8139, BRAD3257_8140, BRAD3257_8299.
Step 15: (3R)-3-Hydroxydecanoyl-[acyl-carrier protein] <=> trans-Dec-2-enoyl-[acp]. (3R)-3-Hydroxydecanoyl-[acyl-carrier protein] <=> trans-Dec-2-enoyl-[acp] + H2O (R04535, EC 4.2.1.59). Catalysed by 3-hydroxyacyl-[acyl-carrier protein] dehydratase / trans-2-decenoyl-[acyl-carrier protein] isomerase: fabA; 3-hydroxyacyl-[acyl-carrier-protein] dehydratase: fabZ, BRAD3257_5224.
Step 16: trans-Dec-2-enoyl-[acp] <=> Decanoyl-[acp]. Decanoyl-[acp] + NAD+ <=> trans-Dec-2-enoyl-[acp] + NADH + H+ (R04961, EC 1.3.1.9). Catalysed by enoyl-[acyl-carrier protein] reductase I: fabI. Alternatively: Decanoyl-[acp] + NADP+ <=> trans-Dec-2-enoyl-[acp] + NADPH + H+ (R04962, EC 1.3.1.10). Catalysed by enoyl-[acyl-carrier protein] reductase I: fabI.
Step 17: Decanoyl-[acp] + Malonyl-[acyl-carrier protein] <=> 3-Oxododecanoyl-[acp]. Decanoyl-[acp] + Malonyl-[acyl-carrier protein] <=> 3-Oxododecanoyl-[acp] + CO2 + Acyl-carrier protein (R04963, EC 2.3.1.179, 2.3.1.41). Catalysed by 3-oxoacyl-[acyl-carrier-protein] synthase I: fabB; 3-oxoacyl-[acyl-carrier-protein] synthase II: fabF, BRAD3257_5226.
Step 18: 3-Oxododecanoyl-[acp] <=> (3R)-3-Hydroxydodecanoyl-[acyl-carrier protein]. (3R)-3-Hydroxydodecanoyl-[acyl-carrier protein] + NADP+ <=> 3-Oxododecanoyl-[acp] + NADPH + H+ (R04964, EC 1.1.1.100). Catalysed by 3-oxoacyl-[acyl-carrier protein] reductase: BRAD3257_0637, BRAD3257_0976, fabG, BRAD3257_7553, BRAD3257_8139, BRAD3257_8140, BRAD3257_8299.
Step 19: (3R)-3-Hydroxydodecanoyl-[acyl-carrier protein] <=> trans-Dodec-2-enoyl-[acp]. (3R)-3-Hydroxydodecanoyl-[acyl-carrier protein] <=> trans-Dodec-2-enoyl-[acp] + H2O (R04965, EC 4.2.1.59). Catalysed by 3-hydroxyacyl-[acyl-carrier protein] dehydratase / trans-2-decenoyl-[acyl-carrier protein] isomerase: fabA; 3-hydroxyacyl-[acyl-carrier-protein] dehydratase: fabZ, BRAD3257_5224.
Step 20: trans-Dodec-2-enoyl-[acp] <=> Dodecanoyl-[acyl-carrier protein]. Dodecanoyl-[acyl-carrier protein] + NAD+ <=> trans-Dodec-2-enoyl-[acp] + NADH + H+ (R04724, EC 1.3.1.9). Catalysed by enoyl-[acyl-carrier protein] reductase I: fabI. Alternatively: Dodecanoyl-[acyl-carrier protein] + NADP+ <=> trans-Dodec-2-enoyl-[acp] + NADPH + H+ (R04725, EC 1.3.1.10). Catalysed by enoyl-[acyl-carrier protein] reductase I: fabI.
Step 21: Dodecanoyl-[acyl-carrier protein] + Malonyl-[acyl-carrier protein] <=> 3-Oxotetradecanoyl-[acp]. Dodecanoyl-[acyl-carrier protein] + Malonyl-[acyl-carrier protein] <=> 3-Oxotetradecanoyl-[acp] + CO2 + Acyl-carrier protein (R04726, EC 2.3.1.179, 2.3.1.41). Catalysed by 3-oxoacyl-[acyl-carrier-protein] synthase I: fabB; 3-oxoacyl-[acyl-carrier-protein] synthase II: fabF, BRAD3257_5226.
Step 22: 3-Oxotetradecanoyl-[acp] <=> (3R)-3-Hydroxytetradecanoyl-[acyl-carrier protein]. (3R)-3-Hydroxytetradecanoyl-[acyl-carrier protein] + NADP+ <=> 3-Oxotetradecanoyl-[acp] + NADPH + H+ (R04566, EC 1.1.1.100). Catalysed by 3-oxoacyl-[acyl-carrier protein] reductase: BRAD3257_0637, BRAD3257_0976, fabG, BRAD3257_7553, BRAD3257_8139, BRAD3257_8140, BRAD3257_8299.
Step 23: (3R)-3-Hydroxytetradecanoyl-[acyl-carrier protein] <=> trans-Tetradec-2-enoyl-[acp]. (3R)-3-Hydroxytetradecanoyl-[acyl-carrier protein] <=> trans-Tetradec-2-enoyl-[acp] + H2O (R04568, EC 4.2.1.59). Catalysed by 3-hydroxyacyl-[acyl-carrier protein] dehydratase / trans-2-decenoyl-[acyl-carrier protein] isomerase: fabA; 3-hydroxyacyl-[acyl-carrier-protein] dehydratase: fabZ, BRAD3257_5224.
Step 24: trans-Tetradec-2-enoyl-[acp] <=> Tetradecanoyl-[acp]. Tetradecanoyl-[acp] + NAD+ <=> trans-Tetradec-2-enoyl-[acp] + NADH + H+ (R04966, EC 1.3.1.9). Catalysed by enoyl-[acyl-carrier protein] reductase I: fabI. Alternatively: Tetradecanoyl-[acp] + NADP+ <=> trans-Tetradec-2-enoyl-[acp] + NADPH + H+ (R04967, EC 1.3.1.10). Catalysed by enoyl-[acyl-carrier protein] reductase I: fabI.
Step 25: Tetradecanoyl-[acp] + Malonyl-[acyl-carrier protein] <=> 3-Oxohexadecanoyl-[acp]. Tetradecanoyl-[acp] + Malonyl-[acyl-carrier protein] <=> 3-Oxohexadecanoyl-[acp] + CO2 + Acyl-carrier protein (R04968, EC 2.3.1.179, 2.3.1.41). Catalysed by 3-oxoacyl-[acyl-carrier-protein] synthase I: fabB; 3-oxoacyl-[acyl-carrier-protein] synthase II: fabF, BRAD3257_5226.
Step 26: 3-Oxohexadecanoyl-[acp] <=> (3R)-3-Hydroxypalmitoyl-[acyl-carrier protein]. (3R)-3-Hydroxypalmitoyl-[acyl-carrier protein] + NADP+ <=> 3-Oxohexadecanoyl-[acp] + NADPH + H+ (R04543, EC 1.1.1.100). Catalysed by 3-oxoacyl-[acyl-carrier protein] reductase: BRAD3257_0637, BRAD3257_0976, fabG, BRAD3257_7553, BRAD3257_8139, BRAD3257_8140, BRAD3257_8299.
Step 27: (3R)-3-Hydroxypalmitoyl-[acyl-carrier protein] <=> trans-Hexadec-2-enoyl-[acp]. (3R)-3-Hydroxypalmitoyl-[acyl-carrier protein] <=> trans-Hexadec-2-enoyl-[acp] + H2O (R04544, EC 4.2.1.59). Catalysed by 3-hydroxyacyl-[acyl-carrier protein] dehydratase / trans-2-decenoyl-[acyl-carrier protein] isomerase: fabA; 3-hydroxyacyl-[acyl-carrier-protein] dehydratase: fabZ, BRAD3257_5224.
Step 28: trans-Hexadec-2-enoyl-[acp] <=> Hexadecanoyl-[acp]. Hexadecanoyl-[acp] + NAD+ <=> trans-Hexadec-2-enoyl-[acp] + NADH + H+ (R04969, EC 1.3.1.9). Catalysed by enoyl-[acyl-carrier protein] reductase I: fabI. Alternatively: Hexadecanoyl-[acp] + NADP+ <=> trans-Hexadec-2-enoyl-[acp] + NADPH + H+ (R04970, EC 1.3.1.10). Catalysed by enoyl-[acyl-carrier protein] reductase I: fabI.

[Reaction sequence 2 (genes listed for only part of it)]
Step 1: Palmitoyl-CoA <=> trans-Hexadec-2-enoyl-CoA. Palmitoyl-CoA + FAD <=> trans-Hexadec-2-enoyl-CoA + FADH2 (R01279, EC 1.3.8.7, 1.3.99.-). Catalysed by acyl-CoA dehydrogenase: BRAD3257_0636, BRAD3257_0675, BRAD3257_1369, BRAD3257_1396, BRAD3257_2468, BRAD3257_3643, BRAD3257_5055, BRAD3257_5177, BRAD3257_5718, BRAD3257_5756, BRAD3257_5763, BRAD3257_6835, fadE (BRAD3257_7390), BRAD3257_7470, BRAD3257_7613, BRAD3257_8749, acd (BRAD3257_8773); acyl-CoA dehydrogenase: fadE (BRAD3257_6633).
Step 2: trans-Hexadec-2-enoyl-CoA <=> (S)-3-Hydroxyhexadecanoyl-CoA. (S)-3-Hydroxyhexadecanoyl-CoA <=> trans-Hexadec-2-enoyl-CoA + H2O (R04738, EC 4.2.1.17). Catalysed by enoyl-CoA hydratase: fadB (BRAD3257_5673); 3-hydroxyacyl-CoA dehydrogenase / enoyl-CoA hydratase / 3-hydroxybutyryl-CoA epimerase: fadB (BRAD3257_0767), BRAD3257_6631; enoyl-CoA hydratase: BRAD3257_1823.
Step 3: (S)-3-Hydroxyhexadecanoyl-CoA <=> 3-Oxopalmitoyl-CoA. (S)-3-Hydroxyhexadecanoyl-CoA + NAD+ <=> 3-Oxopalmitoyl-CoA + NADH + H+ (R04737, EC 1.1.1.35). Catalysed by 3-hydroxyacyl-CoA dehydrogenase / enoyl-CoA hydratase / 3-hydroxybutyryl-CoA epimerase: fadB, BRAD3257_6631; 3-hydroxyacyl-CoA dehydrogenase: BRAD3257_1822, BRAD3257_7386, BRAD3257_8239.
Step 4: 3-Oxopalmitoyl-CoA <=> Tetradecanoyl-CoA + Acetyl-CoA. Reaction R03991. No gene is listed for this step.
Step 5: Tetradecanoyl-CoA <=> trans-Tetradec-2-enoyl-CoA. Tetradecanoyl-CoA + FAD <=> trans-Tetradec-2-enoyl-CoA + FADH2 (R03990, EC 1.3.8.7, 1.3.99.-). Catalysed by acyl-CoA dehydrogenase: BRAD3257_0636, BRAD3257_0675, BRAD3257_1369, BRAD3257_1396, BRAD3257_2468, BRAD3257_3643, BRAD3257_5055, BRAD3257_5177, BRAD3257_5718, BRAD3257_5756, BRAD3257_5763, BRAD3257_6835, fadE, BRAD3257_7470, BRAD3257_7613, BRAD3257_8749, acd; acyl-CoA dehydrogenase: fadE.
Step 6: trans-Tetradec-2-enoyl-CoA <=> (S)-3-Hydroxytetradecanoyl-CoA. (S)-3-Hydroxytetradecanoyl-CoA <=> trans-Tetradec-2-enoyl-CoA + H2O (R04740, EC 4.2.1.17). Catalysed by enoyl-CoA hydratase: fadB; 3-hydroxyacyl-CoA dehydrogenase / enoyl-CoA hydratase / 3-hydroxybutyryl-CoA epimerase: fadB, BRAD3257_6631; enoyl-CoA hydratase: BRAD3257_1823.
Step 7: (S)-3-Hydroxytetradecanoyl-CoA <=> 3-Oxotetradecanoyl-CoA. (S)-3-Hydroxytetradecanoyl-CoA + NAD+ <=> 3-Oxotetradecanoyl-CoA + NADH (R04739, EC 1.1.1.35). Catalysed by 3-hydroxyacyl-CoA dehydrogenase / enoyl-CoA hydratase / 3-hydroxybutyryl-CoA epimerase: fadB, BRAD3257_6631; 3-hydroxyacyl-CoA dehydrogenase: BRAD3257_1822, BRAD3257_7386, BRAD3257_8239.
Step 8: 3-Oxotetradecanoyl-CoA <=> Lauroyl-CoA + Acetyl-CoA. Reaction R03858. No gene is listed for this step.
Step 9: Lauroyl-CoA <=> 2-trans-Dodecenoyl-CoA. Lauroyl-CoA + FAD <=> 2-trans-Dodecenoyl-CoA + FADH2 (R03857, EC 1.3.8.7, 1.3.99.-). Catalysed by acyl-CoA dehydrogenase: BRAD3257_0636, BRAD3257_0675, BRAD3257_1369, BRAD3257_1396, BRAD3257_2468, BRAD3257_3643, BRAD3257_5055, BRAD3257_5177, BRAD3257_5718, BRAD3257_5756, BRAD3257_5763, BRAD3257_6835, fadE, BRAD3257_7470, BRAD3257_7613, BRAD3257_8749, acd; acyl-CoA dehydrogenase: fadE.
Step 10: 2-trans-Dodecenoyl-CoA <=> (S)-3-Hydroxydodecanoyl-CoA. (S)-3-Hydroxydodecanoyl-CoA <=> 2-trans-Dodecenoyl-CoA + H2O (R04170, EC 4.2.1.17). Catalysed by enoyl-CoA hydratase: fadB; 3-hydroxyacyl-CoA dehydrogenase / enoyl-CoA hydratase / 3-hydroxybutyryl-CoA epimerase: fadB, BRAD3257_6631; enoyl-CoA hydratase: BRAD3257_1823.
Step 11: (S)-3-Hydroxydodecanoyl-CoA <=> 3-Oxododecanoyl-CoA. (S)-3-Hydroxydodecanoyl-CoA + NAD+ <=> 3-Oxododecanoyl-CoA + NADH + H+ (R04741, EC 1.1.1.35). Catalysed by 3-hydroxyacyl-CoA dehydrogenase / enoyl-CoA hydratase / 3-hydroxybutyryl-CoA epimerase: fadB, BRAD3257_6631; 3-hydroxyacyl-CoA dehydrogenase: BRAD3257_1822, BRAD3257_7386, BRAD3257_8239.
Step 12: 3-Oxododecanoyl-CoA <=> Decanoyl-CoA + Acetyl-CoA. Reaction R04742. No gene is listed for this step.
Step 13: Decanoyl-CoA <=> trans-Dec-2-enoyl-CoA. Decanoyl-CoA + FAD <=> trans-Dec-2-enoyl-CoA + FADH2 (R04754, EC 1.3.8.7, 1.3.99.-). Catalysed by acyl-CoA dehydrogenase: BRAD3257_0636, BRAD3257_0675, BRAD3257_1369, BRAD3257_1396, BRAD3257_2468, BRAD3257_3643, BRAD3257_5055, BRAD3257_5177, BRAD3257_5718, BRAD3257_5756, BRAD3257_5763, BRAD3257_6835, fadE, BRAD3257_7470, BRAD3257_7613, BRAD3257_8749, acd; acyl-CoA dehydrogenase: fadE.
Step 14: trans-Dec-2-enoyl-CoA <=> (S)-Hydroxydecanoyl-CoA. (S)-Hydroxydecanoyl-CoA <=> trans-Dec-2-enoyl-CoA + H2O (R04744, EC 4.2.1.17). Catalysed by enoyl-CoA hydratase: fadB; 3-hydroxyacyl-CoA dehydrogenase / enoyl-CoA hydratase / 3-hydroxybutyryl-CoA epimerase: fadB, BRAD3257_6631; enoyl-CoA hydratase: BRAD3257_1823.
Step 15: (S)-Hydroxydecanoyl-CoA <=> 3-Oxodecanoyl-CoA. (S)-Hydroxydecanoyl-CoA + NAD+ <=> 3-Oxodecanoyl-CoA + NADH + H+ (R04743, EC 1.1.1.35). Catalysed by 3-hydroxyacyl-CoA dehydrogenase: BRAD3257_1822, BRAD3257_7386, BRAD3257_8239.
Step 16: 3-Oxodecanoyl-CoA <=> Octanoyl-CoA + Acetyl-CoA. Reaction R03778. No gene is listed for this step.
Step 17: Octanoyl-CoA <=> trans-Oct-2-enoyl-CoA. Octanoyl-CoA + FAD <=> trans-Oct-2-enoyl-CoA + FADH2 (R03777, EC 1.3.8.7, 1.3.99.-). Catalysed by acyl-CoA dehydrogenase: BRAD3257_0636, BRAD3257_0675, BRAD3257_1369, BRAD3257_1396, BRAD3257_2468, BRAD3257_3643, BRAD3257_5055, BRAD3257_5177, BRAD3257_5718, BRAD3257_5756, BRAD3257_5763, BRAD3257_6835, fadE, BRAD3257_7470, BRAD3257_7613, BRAD3257_8749, acd; acyl-CoA dehydrogenase: fadE.
Step 18: trans-Oct-2-enoyl-CoA <=> (S)-3-Hydroxyoctanoyl-CoA. (S)-3-Hydroxyoctanoyl-CoA <=> trans-Oct-2-enoyl-CoA + H2O (R04746, EC 4.2.1.17). Catalysed by enoyl-CoA hydratase: fadB; 3-hydroxyacyl-CoA dehydrogenase / enoyl-CoA hydratase / 3-hydroxybutyryl-CoA epimerase: fadB, BRAD3257_6631; enoyl-CoA hydratase: BRAD3257_1823.
Step 19: (S)-3-Hydroxyoctanoyl-CoA <=> 3-Oxooctanoyl-CoA. (S)-3-Hydroxyoctanoyl-CoA + NAD+ <=> 3-Oxooctanoyl-CoA + NADH + H+ (R04745, EC 1.1.1.35). Catalysed by 3-hydroxyacyl-CoA dehydrogenase / enoyl-CoA hydratase / 3-hydroxybutyryl-CoA epimerase: fadB, BRAD3257_6631; 3-hydroxyacyl-CoA dehydrogenase: BRAD3257_1822, BRAD3257_7386, BRAD3257_8239.
Step 20: 3-Oxooctanoyl-CoA <=> Hexanoyl-CoA + Acetyl-CoA. Reaction R04747. No gene is listed for this step.
Step 21: Hexanoyl-CoA <=> trans-Hex-2-enoyl-CoA. Hexanoyl-CoA + FAD <=> trans-Hex-2-enoyl-CoA + FADH2 (R04751, EC 1.3.8.1, 1.3.8.7, 1.3.99.-). Catalysed by butyryl-CoA dehydrogenase: mmgC (BRAD3257_5061); acyl-CoA dehydrogenase: BRAD3257_0636, BRAD3257_0675, BRAD3257_1369, BRAD3257_1396, BRAD3257_2468, BRAD3257_3643, BRAD3257_5055, BRAD3257_5177, BRAD3257_5718, BRAD3257_5756, BRAD3257_5763, BRAD3257_6835, fadE, BRAD3257_7470, BRAD3257_7613, BRAD3257_8749, acd; acyl-CoA dehydrogenase: fadE.
Step 22: trans-Hex-2-enoyl-CoA <=> (S)-Hydroxyhexanoyl-CoA. (S)-Hydroxyhexanoyl-CoA <=> trans-Hex-2-enoyl-CoA + H2O (R04749, EC 4.2.1.17). Catalysed by enoyl-CoA hydratase: fadB; 3-hydroxyacyl-CoA dehydrogenase / enoyl-CoA hydratase / 3-hydroxybutyryl-CoA epimerase: fadB, BRAD3257_6631.
Step 23: (S)-Hydroxyhexanoyl-CoA <=> 3-Oxohexanoyl-CoA. (S)-Hydroxyhexanoyl-CoA + NAD+ <=> 3-Oxohexanoyl-CoA + NADH + H+ (R04748, EC 1.1.1.35). Catalysed by 3-hydroxyacyl-CoA dehydrogenase / enoyl-CoA hydratase / 3-hydroxybutyryl-CoA epimerase: fadB, BRAD3257_6631; 3-hydroxyacyl-CoA dehydrogenase: BRAD3257_1822, BRAD3257_7386, BRAD3257_8239.
Step 24: 3-Oxohexanoyl-CoA <=> Butanoyl-CoA + Acetyl-CoA. Acetyl-CoA + Butanoyl-CoA <=> CoA + 3-Oxohexanoyl-CoA (R01177, EC 2.3.1.9). Catalysed by acetyl-CoA C-acetyltransferase: atoB (BRAD3257_0550), fadA (BRAD3257_0766), BRAD3257_0953, fadA (BRAD3257_1256), phbA (BRAD3257_1844), fadA (BRAD3257_1859), fadA (BRAD3257_2971), BRAD3257_3755, phbA (BRAD3257_5105), BRAD3257_5124, BRAD3257_5767, BRAD3257_6632, fadA (BRAD3257_6730), fadA (BRAD3257_7385), fadA (BRAD3257_8237).
Step 25: Butanoyl-CoA <=> Crotonoyl-CoA. Butanoyl-CoA + FAD <=> FADH2 + Crotonoyl-CoA (R01175, EC 1.3.8.1, 1.3.8.7, 1.3.99.-). Catalysed by butyryl-CoA dehydrogenase: mmgC; acyl-CoA dehydrogenase: BRAD3257_0636, BRAD3257_0675, BRAD3257_1369, BRAD3257_1396, BRAD3257_2468, BRAD3257_3643, BRAD3257_5055, BRAD3257_5177, BRAD3257_5718, BRAD3257_5756, BRAD3257_5763, BRAD3257_6835, fadE, BRAD3257_7470, BRAD3257_7613, BRAD3257_8749, acd; acyl-CoA dehydrogenase: fadE.
Step 26: Crotonoyl-CoA <=> (S)-3-Hydroxybutanoyl-CoA. (S)-3-Hydroxybutanoyl-CoA <=> Crotonoyl-CoA + H2O (R03026, EC 4.2.1.150, 4.2.1.17). Catalysed by enoyl-CoA hydratase: fadB; short-chain-enoyl-CoA hydratase: BRAD3257_5104; 3-hydroxyacyl-CoA dehydrogenase / enoyl-CoA hydratase / 3-hydroxybutyryl-CoA epimerase: fadB, BRAD3257_6631; enoyl-CoA hydratase: BRAD3257_1823.
Step 27: (S)-3-Hydroxybutanoyl-CoA <=> Acetoacetyl-CoA. (S)-3-Hydroxybutanoyl-CoA + NAD+ <=> Acetoacetyl-CoA + NADH + H+ (R01975, EC 1.1.1.35). Catalysed by 3-hydroxyacyl-CoA dehydrogenase / enoyl-CoA hydratase / 3-hydroxybutyryl-CoA epimerase: fadB, BRAD3257_6631; 3-hydroxyacyl-CoA dehydrogenase: BRAD3257_1822, BRAD3257_7386, BRAD3257_8239.
Step 28: Acetoacetyl-CoA <=> Acetyl-CoA. 2 Acetyl-CoA <=> CoA + Acetoacetyl-CoA (R00238, EC 2.3.1.9). Catalysed by acetyl-CoA C-acetyltransferase: atoB, fadA, BRAD3257_0953, phbA, BRAD3257_3755, BRAD3257_5124, BRAD3257_5767, BRAD3257_6632.

[Reaction sequence 3]
Step 1: CO2 + D-Ribulose 1,5-bisphosphate <=> 3-Phospho-D-glycerate. D-Ribulose 1,5-bisphosphate + CO2 + H2O <=> 2 3-Phospho-D-glycerate (R00024, EC 4.1.1.39). Catalysed by ribulose-bisphosphate carboxylase large chain: cbbL (BRAD3257_6452); ribulose-bisphosphate carboxylase small chain: cbbS (BRAD3257_6451).
Step 2: 3-Phospho-D-glycerate <=> 3-Phospho-D-glyceroyl phosphate. ATP + 3-Phospho-D-glycerate <=> ADP + 3-Phospho-D-glyceroyl phosphate (R01512, EC 2.7.2.3). Catalysed by phosphoglycerate kinase: pgk (BRAD3257_8113).
Step 3: 3-Phospho-D-glyceroyl phosphate <=> D-Glyceraldehyde 3-phosphate. D-Glyceraldehyde 3-phosphate + Orthophosphate + NAD+ <=> 3-Phospho-D-glyceroyl phosphate + NADH + H+ (R01061, EC 1.2.1.12). Catalysed by glyceraldehyde 3-phosphate dehydrogenase (phosphorylating): epd (BRAD3257_8112).
Step 4: D-Glyceraldehyde 3-phosphate <=> Glycerone phosphate (R01015, EC 5.3.1.1). Catalysed by triosephosphate isomerase (TIM): tpiA (BRAD3257_4237).
Step 5: D-Glyceraldehyde 3-phosphate + Glycerone phosphate <=> D-Fructose 1,6-bisphosphate. D-Fructose 1,6-bisphosphate <=> Glycerone phosphate + D-Glyceraldehyde 3-phosphate (R01068, EC 4.1.2.13). Catalysed by fructose 1,6-bisphosphate aldolase/phosphatase: BRAD3257_5863; fructose-bisphosphate aldolase, class I: BRAD3257_8115; fructose-bisphosphate aldolase, class II: cfxB (BRAD3257_6453), fda (BRAD3257_8114).
Step 6: D-Fructose 1,6-bisphosphate <=> D-Fructose 6-phosphate. D-Fructose 1,6-bisphosphate + H2O <=> D-Fructose 6-phosphate + Orthophosphate (R00762, EC 3.1.3.11). Catalysed by fructose 1,6-bisphosphate aldolase/phosphatase: BRAD3257_5863; fructose-1,6-bisphosphatase I: fbp (BRAD3257_6456); fructose-1,6-bisphosphatase II / sedoheptulose-1,7-bisphosphatase: glpX (BRAD3257_4670).
Step 7: D-Fructose 6-phosphate + D-Glyceraldehyde 3-phosphate <=> D-Erythrose 4-phosphate + D-Xylulose 5-phosphate (R01067, EC 2.2.1.1). Catalysed by transketolase: BRAD3257_2399, BRAD3257_5626, BRAD3257_5627, tklB (BRAD3257_6454), cbbT (BRAD3257_8111).
Step 8: D-Erythrose 4-phosphate + Glycerone phosphate <=> Sedoheptulose 1,7-bisphosphate. Sedoheptulose 1,7-bisphosphate <=> Glycerone phosphate + D-Erythrose 4-phosphate (R01829, EC 4.1.2.13). Catalysed by fructose-bisphosphate aldolase, class I: BRAD3257_8115; fructose-bisphosphate aldolase, class II: cfxB, fda.
Step 9: From the product of step 7: D-Erythrose 4-phosphate + D-Fructose 6-phosphate <=> Sedoheptulose 7-phosphate + D-Glyceraldehyde 3-phosphate. Sedoheptulose 7-phosphate + D-Glyceraldehyde 3-phosphate <=> D-Erythrose 4-phosphate + D-Fructose 6-phosphate (R08575, EC 2.2.1.2). Catalysed by transaldolase / glucose-6-phosphate isomerase: BRAD3257_2497.
Step 10: From the product of step 8: Sedoheptulose 1,7-bisphosphate <=> Sedoheptulose 7-phosphate. Sedoheptulose 1,7-bisphosphate + H2O <=> Sedoheptulose 7-phosphate + Orthophosphate (R01845, EC 3.1.3.11, 3.1.3.37). Catalysed by fructose-1,6-bisphosphatase II / sedoheptulose-1,7-bisphosphatase: glpX.
Step 11: Sedoheptulose 7-phosphate + D-Glyceraldehyde 3-phosphate <=> D-Ribose 5-phosphate + D-Xylulose 5-phosphate (R01641, EC 2.2.1.1). Catalysed by transketolase: BRAD3257_2399, BRAD3257_5626, BRAD3257_5627, tklB, cbbT.
Step 12: D-Ribose 5-phosphate <=> D-Ribulose 5-phosphate (R01056, EC 5.3.1.6). Catalysed by ribose 5-phosphate isomerase A: rpiA (BRAD3257_5277).
Step 13: From the product of step 11: D-Xylulose 5-phosphate <=> D-Ribulose 5-phosphate. D-Ribulose 5-phosphate <=> D-Xylulose 5-phosphate (R01529, EC 5.1.3.1). Catalysed by ribulose-phosphate 3-epimerase: cbbE (BRAD3257_3426), rpe (BRAD3257_6449).
Step 14: D-Ribulose 5-phosphate <=> D-Ribulose 1,5-bisphosphate. ATP + D-Ribulose 5-phosphate <=> ADP + D-Ribulose 1,5-bisphosphate (R01523, EC 2.7.1.19). Catalysed by phosphoribulokinase: prkB (BRAD3257_6455).

[Reaction sequence 4]
Step 1: Acetyl-CoA + Oxaloacetate <=> Citrate. Citrate + CoA <=> Acetyl-CoA + H2O + Oxaloacetate (R00351, EC 2.3.3.1). Catalysed by citrate synthase: BRAD3257_0585, cisZ (BRAD3257_0586), BRAD3257_1562, gltA (BRAD3257_4206).
Step 2: Citrate <=> Isocitrate. Citrate <=> cis-Aconitate + H2O (R01325, EC 4.2.1.3). Catalysed by aconitate hydratase: acnA (BRAD3257_0378). Then: Isocitrate <=> cis-Aconitate + H2O (R01900, EC 4.2.1.3). Catalysed by aconitate hydratase: acnA. Alternatively: Citrate <=> Isocitrate (R01324, EC 4.2.1.3). Catalysed by aconitate hydratase: acnA.
Step 3: Isocitrate <=> 2-Oxoglutarate. Isocitrate + NADP+ <=> Oxalosuccinate + NADPH + H+ (R01899, EC 1.1.1.42). Catalysed by isocitrate dehydrogenase: icd (BRAD3257_3361). Then: Oxalosuccinate <=> 2-Oxoglutarate + CO2 (R00268, EC 1.1.1.42). Catalysed by isocitrate dehydrogenase: icd. Alternatively: Isocitrate + NADP+ <=> 2-Oxoglutarate + CO2 + NADPH + H+ (R00267, EC 1.1.1.42). Catalysed by isocitrate dehydrogenase: icd.
Step 4: 2-Oxoglutarate + Enzyme N6-(lipoyl)lysine => [Dihydrolipoyllysine-residue succinyltransferase] S-succinyldihydrolipoyllysine. 2-Oxoglutarate + Thiamin diphosphate <=> 3-Carboxy-1-hydroxypropyl-ThPP + CO2 (R00621, EC 1.2.4.2). Catalysed by 2-oxoglutarate dehydrogenase E1 component: sucA (BRAD3257_0394). Then: 3-Carboxy-1-hydroxypropyl-ThPP + Enzyme N6-(lipoyl)lysine <=> [Dihydrolipoyllysine-residue succinyltransferase] S-succinyldihydrolipoyllysine + Thiamin diphosphate (R03316, EC 1.2.4.2). Catalysed by 2-oxoglutarate dehydrogenase E1 component: sucA. Alternatively: 2-Oxoglutarate + Enzyme N6-(lipoyl)lysine <=> [Dihydrolipoyllysine-residue succinyltransferase] S-succinyldihydrolipoyllysine + CO2 (R01700, EC 1.2.4.2). Catalysed by 2-oxoglutarate dehydrogenase E1 component: sucA.
Step 5: [Dihydrolipoyllysine-residue succinyltransferase] S-succinyldihydrolipoyllysine => Succinyl-CoA + Enzyme N6-(dihydrolipoyl)lysine. Succinyl-CoA + Enzyme N6-(dihydrolipoyl)lysine <=> CoA + [Dihydrolipoyllysine-residue succinyltransferase] S-succinyldihydrolipoyllysine (R02570, EC 2.3.1.61). Catalysed by 2-oxoglutarate dehydrogenase E2 component (dihydrolipoamide succinyltransferase): sucB (BRAD3257_0395).
Step 6: Enzyme N6-(dihydrolipoyl)lysine <=> Enzyme N6-(lipoyl)lysine. Enzyme N6-(dihydrolipoyl)lysine + NAD+ <=> Enzyme N6-(lipoyl)lysine + NADH + H+ (R07618, EC 1.8.1.4). Catalysed by dihydrolipoyl dehydrogenase: lpd (BRAD3257_0397), lpdV (BRAD3257_2374), lpdA (BRAD3257_4263).
* Alternative to steps 4-5: 2-Oxoglutarate <=> Succinyl-CoA. 2 Reduced ferredoxin + Succinyl-CoA + CO2 + 2 H+ <=> 2 Oxidized ferredoxin + 2-Oxoglutarate + CoA (R01197, EC 1.2.7.11, 1.2.7.3). Catalysed by 2-oxoglutarate/2-oxoacid ferredoxin oxidoreductase subunit alpha: BRAD3257_2512; 2-oxoglutarate/2-oxoacid ferredoxin oxidoreductase subunit beta: BRAD3257_2511.
Step 7: Succinyl-CoA <=> Succinate. ATP + Succinate + CoA <=> ADP + Orthophosphate + Succinyl-CoA (R00405, EC 6.2.1.5). Catalysed by succinyl-CoA synthetase alpha subunit: sucD (BRAD3257_0393); succinyl-CoA synthetase beta subunit: sucC (BRAD3257_0391).
Step 8: Succinate <=> Fumarate. Quinone + Succinate <=> Hydroquinone + Fumarate (R02164, EC 1.3.5.1). Catalysed by succinate dehydrogenase flavoprotein subunit: sdhA (BRAD3257_0330); succinate dehydrogenase iron-sulfur subunit: sdhB (BRAD3257_0329), sdhB (BRAD3257_6320); succinate dehydrogenase cytochrome b subunit: sdhC (BRAD3257_0332); succinate dehydrogenase membrane anchor subunit: BRAD3257_0331.
Step 9: Fumarate <=> (S)-Malate. (S)-Malate <=> Fumarate + H2O (R01082, EC 4.2.1.2). Catalysed by fumarate hydratase, class I: fumA (BRAD3257_3318); fumarate hydratase, class II: fumC (BRAD3257_2719).
Step 10: (S)-Malate <=> Oxaloacetate. (S)-Malate + NAD+ <=> Oxaloacetate + NADH + H+ (R00342, EC 1.1.1.37). Catalysed by malate dehydrogenase: mdh (BRAD3257_0390).

[Reaction sequence 5 (genes listed for only part of it)]
Step 1: GTP <=> Formamidopyrimidine nucleoside triphosphate. GTP + H2O <=> Formamidopyrimidine nucleoside triphosphate (R00428, EC 3.5.4.16). Catalysed by GTP cyclohydrolase IA: folE (BRAD3257_3584), folE (BRAD3257_5722).
Step 2: Formamidopyrimidine nucleoside triphosphate <=> 2,5-Diaminopyrimidine nucleoside triphosphate. Formamidopyrimidine nucleoside triphosphate + H2O <=> 2,5-Diaminopyrimidine nucleoside triphosphate + Formate (R05046, EC 3.5.4.16). Catalysed by GTP cyclohydrolase IA: folE.
Step 3: 2,5-Diaminopyrimidine nucleoside triphosphate <=> 2,5-Diamino-6-(5'-triphosphoryl-3',4'-trihydroxy-2'-oxopentyl)-amino-4-oxopyrimidine (R05048, EC 3.5.4.16). Catalysed by GTP cyclohydrolase IA: folE.
Step 4: 2,5-Diamino-6-(5'-triphosphoryl-3',4'-trihydroxy-2'-oxopentyl)-amino-4-oxopyrimidine <=> 7,8-Dihydroneopterin 3'-triphosphate. 7,8-Dihydroneopterin 3'-triphosphate + H2O <=> 2,5-Diamino-6-(5'-triphosphoryl-3',4'-trihydroxy-2'-oxopentyl)-amino-4-oxopyrimidine (R04639, EC 3.5.4.16). Catalysed by GTP cyclohydrolase IA: folE.
Step 5: 7,8-Dihydroneopterin 3'-triphosphate <=> Dihydroneopterin phosphate. Reaction R04638. No gene is listed for this step.
Step 6: Dihydroneopterin phosphate <=> 7,8-Dihydroneopterin. Reaction R04621. No gene is listed for this step.
* Alternative to steps 5-6: 7,8-Dihydroneopterin 3'-triphosphate <=> 7,8-Dihydroneopterin. 7,8-Dihydroneopterin 3'-triphosphate + 3 H2O <=> 7,8-Dihydroneopterin + 3 Orthophosphate (R04620, EC 3.1.3.1). Catalysed by alkaline phosphatase D: BRAD3257_0304, BRAD3257_6415.
Step 7: 7,8-Dihydroneopterin <=> 6-(Hydroxymethyl)-7,8-dihydropterin. 7,8-Dihydroneopterin <=> Glycolaldehyde + 6-(Hydroxymethyl)-7,8-dihydropterin (R03504, EC 4.1.2.25). Catalysed by 7,8-dihydroneopterin aldolase/epimerase/oxygenase: folB (BRAD3257_5650).

Name of this pathway: Metabolic pathways - Bradyrhizobium vignae
KEGG pathway bvz01100
Class: Pathway map
